Bordetella_SEED_model (cristalzucsd/Achromobacter_xylosoxidans): Glutathione metabolism
Organism: Achromobacter
8 reactions and 28 genes.
The model file names no subsystems; reactions are grouped by the subsystem or pathway that their identifiers have in BiGG, VMH, KEGG or MetaCyc, so a group may be only a fragment of its pathway.

1. gamma L glutamyl L cysteinyl glycine spermidine amidase (R_rxn01404_c0), EC 3.5.1.-, 3.5.1.78
   H2O + Glutathionylspermidine <-> GSH + Spermidine  (cytosol_0)
   Genes: fig or 222.273.peg.3029 or fig or 222.273.peg.593 or fig or 222.273.peg.3143 or fig or 222.273.peg.1193 or fig or 222.273.peg.3028 or fig or 222.273.peg.4025
   Note: PROTEIN_ASSOCIATION:(fig|222.273.peg.3029 or fig|222.273.peg.593 or fig|222.273.peg.3143 or fig|222.273.peg.1193 or fig|222.273.peg.3028 or fig|222.273.peg.4025)

2. glutathione hydrogen peroxide oxidoreductase (R_rxn00205_c0), EC 1.11.1.9
   2 GSH + H2O2 -> 2 H2O + Oxidized glutathione  (cytosol_0)
   Genes: fig or 222.273.peg.2704 or fig or 222.273.peg.2704
   Note: PROTEIN_ASSOCIATION:(fig|222.273.peg.2704 or fig|222.273.peg.2704)

3. glutathione NADP plus oxidoreductase (R_rxn00086_c0), EC 1.6.4.2, 1.8.1.7
   2 GSH + NADP <-> H+ + NADPH + Oxidized glutathione  (cytosol_0)
   Genes: fig or 222.273.peg.2328
   Note: PROTEIN_ASSOCIATION:fig|222.273.peg.2328

4. Thiosulfate thiol sulfurtransferase (R_rxn06060_c0), EC 2.8.1.3
   2 GSH + H2S2O3 <-> H+ + H2S + Sulfite + Oxidized glutathione  (cytosol_0)
   Genes: fig or 222.273.peg.4071 or fig or 222.273.peg.2798
   Note: PROTEIN_ASSOCIATION:(fig|222.273.peg.4071 or fig|222.273.peg.2798)

5. glutathione gamma glutamylaminopeptidase (R_rxn00350_c0), EC 2.3.2.2, 3.4.19.13
   GSH + H2O <-> L-Glutamate + Cys-Gly  (cytosol_0)
   Genes: fig or 222.273.peg.858 or fig or 222.273.peg.5353 or fig or 222.273.peg.4878 or fig or 222.273.peg.1310 or fig or 222.273.peg.860 or fig or 222.273.peg.5354 or fig or 222.273.peg.1012 or fig or 222.273.peg.2529 or fig or 222.273.peg.4546
   Note: PROTEIN_ASSOCIATION:(fig|222.273.peg.858 or fig|222.273.peg.5353 or fig|222.273.peg.4878 or fig|222.273.peg.1310 or fig|222.273.peg.860 or fig|222.273.peg.5354 or fig|222.273.peg.1012 or fig|222.273.peg.2529 or fig|222.273.peg.4546)

6. L glutamate L cysteine gamma ligase ADP forming (R_rxn00646_c0), EC 6.3.2.2
   ATP + L-Glutamate + L-Cysteine -> H+ + gamma-Glutamylcysteine + ADP + Phosphate  (cytosol_0)
   Genes: fig or 222.273.peg.496
   Note: PROTEIN_ASSOCIATION:fig|222.273.peg.496

7. gamma L glutamyl L cysteine glycine ligase ADP forming (R_rxn00351_c0), EC 6.3.2.3
   ATP + Glycine + gamma-Glutamylcysteine -> H+ + ADP + Phosphate + GSH  (cytosol_0)
   Genes: fig or 222.273.peg.2195
   Note: PROTEIN_ASSOCIATION:fig|222.273.peg.2195

8. L cysteinylglycine dipeptidase (R_rxn00650_c0), EC 3.4.11.1, 3.4.11.2, 3.4.11.23
   H2O + Cys-Gly <-> Glycine + L-Cysteine  (cytosol_0)
   Genes: (fig or 222.273.peg.2643 or fig or 222.273.peg.3501) or fig or 222.273.peg.1422 or fig or 222.273.peg.1740 or (fig or 222.273.peg.1447 or fig or 222.273.peg.3176) or (fig or 222.273.peg.1447 or fig or 222.273.peg.3176)
   Note: PROTEIN_ASSOCIATION:((fig|222.273.peg.2643 or fig|222.273.peg.3501) or fig|222.273.peg.1422 or fig|222.273.peg.1740 or (fig|222.273.peg.1447 or fig|222.273.peg.3176) or (fig|222.273.peg.1447 or fig|222.273.peg.3176))